One subsystem of Psychrobacter_sp_A36_bc80_testmultiplegenomes (TheMEMOLab/SalmonMicrobialGenomeAtlas_SMGA), a genome-scale metabolic model of an organism or community that the file does not name: 17 reactions and 22 genes.

- Citrate <=> cis-Aconitate + Water in the cytosol. aconitase (half-reaction A, Citrate hydro-lyase) (EC 4.2.1.3), encoded by Psychrobacter_sp._A36_bc80__testmultiplegenomes.RAST.CDS.929 or (Psychrobacter_sp._A36_bc80__testmultiplegenomes.RAST.CDS.3462 or Psychrobacter_sp._A36_bc80__testmultiplegenomes.RAST.CDS.3463).
- cis-Aconitate + Water <=> Isocitrate in the cytosol. aconitase (half-reaction B, Isocitrate hydro-lyase) (EC 4.2.1.3), encoded by Psychrobacter_sp._A36_bc80__testmultiplegenomes.RAST.CDS.929 or (Psychrobacter_sp._A36_bc80__testmultiplegenomes.RAST.CDS.3463 or Psychrobacter_sp._A36_bc80__testmultiplegenomes.RAST.CDS.3462).
- Isocitrate => glyoxylate + Succinate in the cytosol. Isocitrate lyase (EC 4.1.3.1), encoded by Psychrobacter_sp._A36_bc80__testmultiplegenomes.RAST.CDS.1741.
- Flavin adenine dinucleotide oxidized + Succinate <=> Flavin adenine dinucleotide reduced + Fumarate in the cytosol. succinate dehydrogenase (EC 1.3.5.1), encoded by Psychrobacter_sp._A36_bc80__testmultiplegenomes.RAST.CDS.517 or Psychrobacter_sp._A36_bc80__testmultiplegenomes.RAST.CDS.518.
- Fumarate + Menaquinol 8 => Menaquinone 8 + Succinate in the cytosol. fumarate reductase, encoded by Psychrobacter_sp._A36_bc80__testmultiplegenomes.RAST.CDS.517 and Psychrobacter_sp._A36_bc80__testmultiplegenomes.RAST.CDS.518.
- Ubiquinone-8 + Succinate => Fumarate + Ubiquinol-8 in the cytosol. succinate dehydrogenase (irreversible), encoded by (Psychrobacter_sp._A36_bc80__testmultiplegenomes.RAST.CDS.517 and Psychrobacter_sp._A36_bc80__testmultiplegenomes.RAST.CDS.518) or (Psychrobacter_sp._A36_bc80__testmultiplegenomes.RAST.CDS.512 or Psychrobacter_sp._A36_bc80__testmultiplegenomes.RAST.CDS.3522) or (Psychrobacter_sp._A36_bc80__testmultiplegenomes.RAST.CDS.516 or Psychrobacter_sp._A36_bc80__testmultiplegenomes.RAST.CDS.514 or Psychrobacter_sp._A36_bc80__testmultiplegenomes.RAST.CDS.515).
- 2-Demethylmenaquinol 8 + Fumarate => 2-Demethylmenaquinone 8 + Succinate in the cytosol. fumarate reductase (EC 1.3.99.1), encoded by Psychrobacter_sp._A36_bc80__testmultiplegenomes.RAST.CDS.517 and Psychrobacter_sp._A36_bc80__testmultiplegenomes.RAST.CDS.518.
- ATP + Coenzyme A + Succinate <=> ADP + hydrogenphosphate + Succinyl-CoA in the cytosol. succinyl-CoA synthetase (ADP-forming) (EC 6.2.1.5), encoded by Psychrobacter_sp._A36_bc80__testmultiplegenomes.RAST.CDS.508 and (Psychrobacter_sp._A36_bc80__testmultiplegenomes.RAST.CDS.506 or Psychrobacter_sp._A36_bc80__testmultiplegenomes.RAST.CDS.507).
- dihydrolipoamide + Succinyl-CoA => S-Succinyldihydrolipoamide + Coenzyme A in the cytosol. succinyl-CoA:enzyme N6-(dihydrolipoyl)lysine S-succinyltransferase, irreversible, encoded by Psychrobacter_sp._A36_bc80__testmultiplegenomes.RAST.CDS.510.
- 3-Carboxy-1-hydroxypropyl-ThPP + lipoamide <=> S-Succinyldihydrolipoamide + Thiamine diphosphate in the cytosol. 3-Carboxy-1-hydroxypropyl-ThPP:lipoamide, encoded by Psychrobacter_sp._A36_bc80__testmultiplegenomes.RAST.CDS.511.
- 2-Oxoglutarate + proton + Thiamine diphosphate => 3-Carboxy-1-hydroxypropyl-ThPP + Carbon dioxide in the cytosol. 2-oxoglutarate dehydrogenase, encoded by Psychrobacter_sp._A36_bc80__testmultiplegenomes.RAST.CDS.511.
- Fumarate + Ubiquinol-8 => Ubiquinone-8 + Succinate in the cytosol. fumarate reductase, no gene assigned.
- Fumarate + Water <=> L-malate in the cytosol. Fumarase (EC 4.2.1.2), encoded by Psychrobacter_sp._A36_bc80__testmultiplegenomes.RAST.CDS.1698.
- L-malate + Nicotinamide adenine dinucleotide <=> proton + Nicotinamide adenine dinucleotide - reduced + Oxaloacetate in the cytosol. Malate Dehydrogenase (EC 1.1.1.299, 1.1.1.37), encoded by Psychrobacter_sp._A36_bc80__testmultiplegenomes.RAST.CDS.1471 or Psychrobacter_sp._A36_bc80__testmultiplegenomes.RAST.CDS.1470 or Psychrobacter_sp._A36_bc80__testmultiplegenomes.RAST.CDS.1472.
- Citrate + Coenzyme A + proton <=> Acetyl-CoA + Water + Oxaloacetate in the cytosol. Oxaloacetate synthase, reversible, encoded by Psychrobacter_sp._A36_bc80__testmultiplegenomes.RAST.CDS.520.
- L-malate + Nicotinamide adenine dinucleotide => Carbon dioxide + Nicotinamide adenine dinucleotide - reduced + Pyruvate in the cytosol. malic enzyme (NAD) (EC 1.1.1.38, 1.1.1.39), encoded by Psychrobacter_sp._A36_bc80__testmultiplegenomes.RAST.CDS.2956.
- Flavin adenine dinucleotide reduced + Ubiquinone-8 <=> Flavin adenine dinucleotide oxidized + Ubiquinol-8 in the cytosol. succinate dehyrdogenase, encoded by Psychrobacter_sp._A36_bc80__testmultiplegenomes.RAST.CDS.518 or Psychrobacter_sp._A36_bc80__testmultiplegenomes.RAST.CDS.517.

Subsystem: Citric acid cycle